EMBL GEMs Bacillus simplex SH B26: Butanoate metabolism
Organism: Bacillus simplex SH B26
6 reactions and 4 genes.
The model file names no subsystems; reactions are grouped by the subsystem or pathway that their identifiers have in BiGG, VMH, KEGG or MetaCyc, so a group may be only a fragment of its pathway.

- NAD+ + R R 2 3 Butanediol ⇌ H+ + NADH + R Acetoin in the cytosol. R R  butanediol dehydrogenase (EC 1.1.1.4), encoded by WP_061463012.1.
- NAD+ + R Acetoin → H+ + NADH + Diacetyl in the cytosol. Acetoin dehydrogenase (EC 1.1.1.303), encoded by WP_061463207.1.
- NADP+ + R Acetoin → H+ + NADPH + Diacetyl in the cytosol. Acetoin dehydrogenase, encoded by WP_061463207.1.
- ATP + Butyrate (n-C4:0) → ADP + Butanoyl phosphate in the cytosol. Butyrate kinase (EC 2.7.2.7), no gene assigned.
- Butanoyl-CoA + Phosphate ⇌ CoA + Butanoyl phosphate in the cytosol. Phosphate butyryltransferase (EC 2.3.1.19), encoded by WP_061466318.1.
- CO2 + H2O ⇌ H+ + Bicarbonate in the cytosol. HCO3 equilibration reaction (EC 4.2.1.1), encoded by WP_061463560.1 (can also be spontaneous).